Glycine, serine and threonine metabolism in Limosilactobacillus reuteri
Subsystem of Lactobacillus reuteri strain 117r (Tjmoutinho/Lactobacillus), a genome-scale metabolic model of Limosilactobacillus reuteri. It holds 12 reactions and 14 genes.
The model file names no subsystems; reactions are grouped by the subsystem or pathway that their identifiers have in BiGG, VMH, KEGG or MetaCyc, so a group may be only a fragment of its pathway.

1. ATP:L-aspartate 4-phosphotransferase (rxn00337_c), EC 2.7.2.4
   ATP + L-Aspartate <-> ADP + 4-Phospho-L-aspartate  (cytosol)
   Genes: 1598_._324_._peg_._2068

2. L-Aspartate-4-semialdehyde:NADP+ oxidoreductase (phosphorylating) (rxn01643_c), EC 1.2.1.11
   NADPH + H+ + 4-Phospho-L-aspartate -> NADP + Phosphate + L-Aspartate4-semialdehyde  (cytosol)
   Genes: 1598_._324_._peg_._2061 or 1598_._324_._peg_._2061

3. ATP:(R)-glycerate 3-phosphotransferase (rxn01102_c), EC 2.7.1.31
   ATP + Glycerate <-> ADP + H+ + 3-Phosphoglycerate  (cytosol)
   Genes: 1598_._324_._peg_._2060

4. rxn12191 (rxn12191_c), EC 1.1.1.-, 1.1.1.1
   NADP + Choline <-> NADPH + H+ + Betaine aldehyde  (cytosol)
   Genes: 1598_._324_._peg_._2215 or 1598_._324_._peg_._2254 or 1598_._324_._peg_._838 or 1598_._324_._peg_._86

5. choline dehydrogenase (rxn10770_c), EC 1.1.1.1
   NAD + Choline <-> NADH + H+ + Betaine aldehyde  (cytosol)
   Genes: 1598_._324_._peg_._2215 or 1598_._324_._peg_._2254 or 1598_._324_._peg_._838 or 1598_._324_._peg_._86

6. L-cystathionine cysteine-lyase (deaminating; 2-oxobutanoate-forming) (rxn00742_c), EC 4.4.1.1
   H2O + Cystathionine -> NH3 + L-Cysteine + 2-Oxobutyrate  (cytosol)
   Genes: 1598_._324_._peg_._517

7. L-serine hydro-lyase (adding hydrogen sulfide, L-cysteine-forming) (rxn05909_c), EC 4.2.1.22
   L-Serine + H+ + H2S <-> H2O + L-Cysteine  (cytosol)
   Genes: 1598_._324_._peg_._1354

8. L-threonine acetaldehyde-lyase (glycine-forming) (rxn00541_c), EC 4.1.2.5
   Glycine + Acetaldehyde -> L-Threonine  (cytosol)

9. L-serine ammonia-lyase (rxn00165_c), EC 4.2.1.13, 4.3.1.17, 4.3.1.19
   L-Serine -> NH3 + Pyruvate  (cytosol)
   Genes: 1598_._324_._peg_._1031 and 1598_._324_._peg_._1032

10. 5,10-Methylenetetrahydrofolate:glycine hydroxymethyltransferase (rxn00692_c), EC 2.1.2.1
   H2O + Glycine + 5-10-Methylenetetrahydrofolate <-> L-Serine + Tetrahydrofolate  (cytosol)
   Genes: 1598_._324_._peg_._721

11. L-serine hydro-lyase [adding 1-C-(indol-3-yl)glycerol 3-phosphate; L-tryptophan and glyceraldehyde-3-phosphate-forming] (rxn01964_c), EC 4.2.1.20
   L-Serine + Indoleglycerol phosphate -> H2O + L-Tryptophan + Glyceraldehyde3-phosphate  (cytosol)
   Genes: 1598_._324_._peg_._133

12. S-aminomethyldihydrolipoylprotein:(6S)-tetrahydrofolate aminomethyltransferase (ammonia-forming) (rxn06600_c), EC 2.1.2.10
   Tetrahydrofolate + S-Aminomethyldihydrolipoylprotein -> NH3 + 5-10-Methylenetetrahydrofolate + Dihydrolipolprotein  (cytosol)
   Genes: 1598_._324_._peg_._1232